Gut microbiome atlas model msp_0005: Taurine and hypotaurine metabolism
Organism: Escherichia coli (metagenomic species pangenome msp_0005)
6 reactions.
The model file names no subsystems; reactions are grouped by the subsystem or pathway that their identifiers have in BiGG, VMH, KEGG or MetaCyc, so a group may be only a fragment of its pathway.

reaction | equation | compartment | EC | gene rule | PMID
rxn00173: Acetyl-CoA:orthophosphate acetyltransferase | Phosphate + Acetyl-CoA + H+ <=> CoA + Acetylphosphate | cytosol | 2.3.1.8 | - | -
rxn00225: ATP:acetate phosphotransferase | ADP + Acetylphosphate => ATP + Acetate + H+ | cytosol | 2.7.2.1, 2.7.2.15 | - | -
rxn01231: 3-Sulfoalanine carboxy-lyase | H+ + L-Cysteate => CO2 + Taurine | cytosol | 4.1.1.15, 4.1.1.29 | - | -
rxn03924: taurine:pyruvate aminotransferase | Pyruvate + Taurine <=> L-Alanine + Sulfoacetaldehyde | cytosol | 2.6.1.77 | - | -
rxn06025: (5-Glutamyl)-peptide:amino-acid 5-glutamyltransferase | H+ + Taurine + (5-L-Glutamyl)-peptide <=> 5-Glutamyl-taurine + Peptide | cytosol | 2.3.2.2 | - | -
rxn01784: 3-Sulfino-L-alanine carboxy-lyase | H+ + 3-Sulfinoalanine => CO2 + Hypotaurine | cytosol | 4.1.1.15, 4.1.1.29 | - | -